KBase model GCF_000090965.1: Amino sugar and nucleotide sugar metabolism
Organism: Buchnera aphidicola BCc
3 reactions.
The model file names no subsystems; reactions are grouped by the subsystem or pathway that their identifiers have in BiGG, VMH, KEGG or MetaCyc, so a group may be only a fragment of its pathway.

- UDP-N-acetylglucosamine + Phosphoenolpyruvate => Phosphate + UDP-N-acetylglucosamine enolpyruvate in the cytosol. Phosphoenolpyruvate:UDP-N-acetyl-D-glucosamine 1-carboxyvinyl-transferase (EC 2.5.1.7), no gene assigned. KEGG R00660.
- NADPH + H+ + UDP-N-acetylglucosamine enolpyruvate => NADP + UDP-MurNAc in the cytosol. UDP-N-acetylmuramate:NADP+ oxidoreductase (EC 1.1.1.158, 1.3.1.98), no gene assigned. KEGG R03192.
- Acetyl-CoA + D-Glucosamine1-phosphate => CoA + H+ + N-Acetyl-D-glucosamine1-phosphate in the cytosol. Acetyl-CoA:D-glucosamine-1-phosphate N-acetyltransferase (EC 2.3.1.157), no gene assigned. KEGG R05332.